Biosynthesis of secondary metabolites - Fulmarus glacialis (Northern fulmar) (part 1 of 2)
KEGG pathway fga01110
Organism: Fulmarus glacialis (Northern fulmar) (Eukaryotes > Animals > Birds > other Neoaves)
Projected from a reference pathway through KEGG orthologs, so not all of it need apply to this organism.
Class: Pathway map

C10-C20 isoprenoid biosynthesis, non-plant eukaryotes (module M00367, complete in this genome):
1. Dimethylallyl diphosphate + Isopentenyl diphosphate <=> Geranyl diphosphate. Dimethylallyl diphosphate + Isopentenyl diphosphate <=> Diphosphate + Geranyl diphosphate (R01658, EC 2.5.1.1). Catalysed by farnesyl diphosphate synthase: FDPS (104083168); geranylgeranyl diphosphate synthase, type III: GGPS1 (104072259).
2. Geranyl diphosphate + Isopentenyl diphosphate <=> trans,trans-Farnesyl diphosphate. Geranyl diphosphate + Isopentenyl diphosphate <=> Diphosphate + trans,trans-Farnesyl diphosphate (R02003, EC 2.5.1.10). Catalysed by farnesyl diphosphate synthase: FDPS; geranylgeranyl diphosphate synthase, type III: GGPS1.
3. trans,trans-Farnesyl diphosphate + Isopentenyl diphosphate <=> Geranylgeranyl diphosphate. trans,trans-Farnesyl diphosphate + Isopentenyl diphosphate <=> Diphosphate + Geranylgeranyl diphosphate (R02061, EC 2.5.1.29). Catalysed by geranylgeranyl diphosphate synthase, type III: GGPS1.

Photorespiration (module M00532, partly present):
1. D-Ribulose 1,5-bisphosphate <=> 2-Phosphoglycolate + 3-Phospho-D-glycerate. Reaction R03140. No gene is listed for this step.
2. 2-Phosphoglycolate <=> Glycolate. Reaction R01334. No gene is listed for this step.
3. Glycolate + Oxygen <=> Glyoxylate + Hydrogen peroxide (R00475, EC 1.1.3.15). Catalysed by (S)-2-hydroxy-acid oxidase: HAO2 (104079995), HAO1 (104084065).
4. Hydrogen peroxide <=> Oxygen. 2 Hydrogen peroxide <=> Oxygen + 2 H2O (R00009, EC 1.11.1.6). Catalysed by catalase: CAT (104070468).
5. From the product of step 3: Glyoxylate + L-Glutamate <=> 2-Oxoglutarate + Glycine. Glycine + 2-Oxoglutarate <=> Glyoxylate + L-Glutamate (R00372, EC 2.6.1.44). Catalysed by alanine-glyoxylate transaminase / (R)-3-amino-2-methylpropionate-pyruvate transaminase: AGXT2 (104069511); alanine-glyoxylate transaminase / serine-glyoxylate transaminase / serine-pyruvate transaminase: AGXT (104081271).
* Alternative to step 5: Glyoxylate => Glycine. L-Alanine + Glyoxylate <=> Pyruvate + Glycine (R00369, EC 2.6.1.44). Catalysed by alanine-glyoxylate transaminase / (R)-3-amino-2-methylpropionate-pyruvate transaminase: AGXT2; alanine-glyoxylate transaminase / serine-glyoxylate transaminase / serine-pyruvate transaminase: AGXT.
6. Glycine <=> L-Serine. 5,10-Methylenetetrahydrofolate + Glycine + H2O <=> Tetrahydrofolate + L-Serine (R00945, EC 2.1.2.1). Catalysed by glycine hydroxymethyltransferase: SHMT1 (104078825).
7. L-Serine + Glyoxylate <=> Hydroxypyruvate + Glycine (R00588, EC 2.6.1.45). Catalysed by alanine-glyoxylate transaminase / serine-glyoxylate transaminase / serine-pyruvate transaminase: AGXT.
8. Hydroxypyruvate <=> D-Glycerate. D-Glycerate + NAD+ <=> Hydroxypyruvate + NADH + H+ (R01388, EC 1.1.1.81). Catalysed by glyoxylate/hydroxypyruvate reductase: GRHPR (104075879). Alternatively: D-Glycerate + NADP+ <=> Hydroxypyruvate + NADPH + H+ (R01392, EC 1.1.1.79, 1.1.1.81). Catalysed by glyoxylate/hydroxypyruvate reductase: GRHPR.
9. D-Glycerate <=> 3-Phospho-D-glycerate. Reaction R01514. No gene is listed for this step.
10. From the product of step 7: Glycine <=> Ammonia. Glycine + Tetrahydrofolate + NAD+ <=> 5,10-Methylenetetrahydrofolate + Ammonia + CO2 + NADH + H+ (R01221, EC 1.4.1.27). Catalysed by dihydrolipoyl dehydrogenase: DLD (104070160); glycine cleavage system H protein: GCSH (104071328).

Heme biosynthesis, plants and bacteria, glutamate => heme (module M00121, partly present):
1. L-Glutamate <=> L-Glutamyl-tRNA(Glu). tRNA(Glu) + L-Glutamate + ATP <=> L-Glutamyl-tRNA(Glu) + Diphosphate + AMP (R05578, EC 6.1.1.17). Catalysed by glutamyl-tRNA synthetase: EARS2 (104069610); bifunctional glutamyl/prolyl-tRNA synthetase: EPRS1 (104074043).
2. L-Glutamyl-tRNA(Glu) <=> (S)-4-Amino-5-oxopentanoate. Reaction R04109. No gene is listed for this step.
3. (S)-4-Amino-5-oxopentanoate <=> 5-Aminolevulinate. Reaction R02272. No gene is listed for this step.
4. 5-Aminolevulinate <=> Porphobilinogen. 2 5-Aminolevulinate <=> Porphobilinogen + 2 H2O (R00036, EC 4.2.1.24). Catalysed by porphobilinogen synthase: ALAD (104079279).
5. Porphobilinogen <=> Hydroxymethylbilane. 4 Porphobilinogen + H2O <=> Hydroxymethylbilane + 4 Ammonia (R00084, EC 2.5.1.61). Catalysed by hydroxymethylbilane synthase: HMBS (104075799).
6. Hydroxymethylbilane <=> Uroporphyrinogen III. Hydroxymethylbilane <=> Uroporphyrinogen III + H2O (R03165, EC 4.2.1.75). Catalysed by uroporphyrinogen-III synthase: UROS (104075926).
7. Uroporphyrinogen III <=> Coproporphyrinogen III. Uroporphyrinogen III <=> Coproporphyrinogen III + 4 CO2 (R03197, EC 4.1.1.37). Catalysed by uroporphyrinogen decarboxylase: UROD (104083225).
8. Coproporphyrinogen III <=> Protoporphyrinogen IX. Coproporphyrinogen III + Oxygen <=> Protoporphyrinogen IX + 2 CO2 + 2 H2O (R03220, EC 1.3.3.3). Catalysed by coproporphyrinogen III oxidase: CPOX (104076986).
9. Protoporphyrinogen IX => Protoporphyrin. Reaction R03222 or R09489 or R12605. No gene is listed for this step.
10. Protoporphyrin <=> Heme. Protoporphyrin + Fe2+ <=> Heme + 2 H+ (R00310, EC 4.98.1.1). Catalysed by protoporphyrin/coproporphyrin ferrochelatase: FECH (104070417).

C5 isoprenoid biosynthesis, mevalonate pathway (module M00095, partly present):
1. Acetyl-CoA <=> Acetoacetyl-CoA. 2 Acetyl-CoA <=> CoA + Acetoacetyl-CoA (R00238, EC 2.3.1.16, 2.3.1.9). Catalysed by acetyl-CoA C-acetyltransferase: ACAT2 (104070060), ACAT1 (104078383); acetyl-CoA acyltransferase 2: ACAA2 (104070464); acetyl-CoA acyltransferase: HADHB (104070061); acetyl-CoA acyltransferase 1: ACAA1 (104080335).
2. Acetoacetyl-CoA + Acetyl-CoA <=> (S)-3-Hydroxy-3-methylglutaryl-CoA. (S)-3-Hydroxy-3-methylglutaryl-CoA + CoA <=> Acetyl-CoA + H2O + Acetoacetyl-CoA (R01978, EC 2.3.3.10). Catalysed by hydroxymethylglutaryl-CoA synthase: HMGCS1 (104078696).
3. (S)-3-Hydroxy-3-methylglutaryl-CoA <=> (R)-Mevalonate. (R)-Mevalonate + CoA + 2 NADP+ <=> (S)-3-Hydroxy-3-methylglutaryl-CoA + 2 NADPH + 2 H+ (R02082, EC 1.1.1.34). Catalysed by hydroxymethylglutaryl-CoA reductase (NADPH): HMGCR (104082402).
4. (R)-Mevalonate <=> (R)-5-Phosphomevalonate. ATP + (R)-Mevalonate <=> ADP + (R)-5-Phosphomevalonate (R02245, EC 2.7.1.36). Catalysed by mevalonate kinase: MVK (104072937).
5. (R)-5-Phosphomevalonate <=> (R)-5-Diphosphomevalonate. Reaction R03245. No gene is listed for this step.
6. (R)-5-Diphosphomevalonate <=> Isopentenyl diphosphate. Reaction R01121. No gene is listed for this step.
7. Isopentenyl diphosphate <=> Dimethylallyl diphosphate (R01123, EC 5.3.3.2). Catalysed by isopentenyl-diphosphate Delta-isomerase: 104071064.

Further reactions:
* Obtusifoliol <=> 4alpha-Methyl-5alpha-ergosta-8,14,24(28)-trien-3beta-ol. Obtusifoliol + 3 [Reduced NADPH---hemoprotein reductase] + 3 Oxygen <=> 4alpha-Methyl-5alpha-ergosta-8,14,24(28)-trien-3beta-ol + Formate + 3 [Oxidized NADPH---hemoprotein reductase] + 4 H2O (R05731, EC 1.14.14.154). Catalysed by sterol 14alpha-demethylase: 104070484.
* Delta7-Avenasterol <=> 5-Dehydroavenasterol. Delta7-Avenasterol + 2 Ferrocytochrome b5 + Oxygen + 2 H+ <=> 5-Dehydroavenasterol + 2 Ferricytochrome b5 + 2 H2O (R07486, EC 1.14.19.20). Catalysed by Delta7-sterol 5-desaturase: SC5D (104080189).
* 5-Dehydroavenasterol <=> Isofucosterol (R07487, EC 1.3.1.21). Catalysed by 7-dehydrocholesterol reductase: DHCR7 (104069096).
* Isofucosterol <=> beta-Sitosterol. Isofucosterol + NADPH + H+ <=> beta-Sitosterol + NADP+ (R07488, EC 1.3.1.-). Catalysed by Delta24-sterol reductase: DHCR24 (104074979).
* Episterol <=> 5-Dehydroepisterol. Episterol + 2 Ferrocytochrome b5 + Oxygen + 2 H+ <=> 5-Dehydroepisterol + 2 Ferricytochrome b5 + 2 H2O (R07491, EC 1.14.19.20). Catalysed by Delta7-sterol 5-desaturase: SC5D.
* 5-Dehydroepisterol <=> 24-Methylenecholesterol (R07492, EC 1.3.1.21). Catalysed by 7-dehydrocholesterol reductase: DHCR7.
* 24-Methylenecholesterol <=> Campesterol. 24-Methylenecholesterol + NADPH + H+ <=> Campesterol + NADP+ (R07493, EC 1.3.1.-). Catalysed by Delta24-sterol reductase: DHCR24.
* trans,trans-Farnesyl diphosphate <=> Presqualene diphosphate. 2 trans,trans-Farnesyl diphosphate <=> Diphosphate + Presqualene diphosphate (R00702, EC 2.5.1.21). Catalysed by farnesyl-diphosphate farnesyltransferase: FDFT1 (104078894).
* Presqualene diphosphate <=> Squalene. Presqualene diphosphate + NADPH + H+ <=> Diphosphate + Squalene + NADP+ (R02872, EC 2.5.1.21). Catalysed by farnesyl-diphosphate farnesyltransferase: FDFT1.
* (S)-2,3-Epoxysqualene <=> Lanosterol (R03199, EC 5.4.99.7). Catalysed by lanosterol synthase: LSS (104077424).
* Lanosterol <=> 4,4-Dimethyl-5alpha-cholesta-8,14,24-trien-3beta-ol. Lanosterol + 3 [Reduced NADPH---hemoprotein reductase] + 3 Oxygen <=> 4,4-Dimethyl-5alpha-cholesta-8,14,24-trien-3beta-ol + Formate + 3 [Oxidized NADPH---hemoprotein reductase] + 4 H2O (R05640, EC 1.14.14.154). Catalysed by sterol 14alpha-demethylase: 104070484.
* 4,4-Dimethyl-5alpha-cholesta-8,14,24-trien-3beta-ol <=> 14-Demethyllanosterol. 14-Demethyllanosterol + NADP+ <=> 4,4-Dimethyl-5alpha-cholesta-8,14,24-trien-3beta-ol + NADPH + H+ (R05639, EC 1.3.1.70). Catalysed by Delta14-sterol reductase (lamin-B receptor): LBR (104075313).
* 14-Demethyllanosterol <=> 4alpha-Methylzymosterol-4-carboxylate. 14-Demethyllanosterol + 6 Ferrocytochrome b5 + 3 Oxygen + 6 H+ <=> 4alpha-Methylzymosterol-4-carboxylate + 6 Ferricytochrome b5 + 4 H2O (R07509, EC 1.14.18.9). Catalysed by methylsterol monooxygenase: MSMO1 (104071396).
* 4alpha-Methylzymosterol-4-carboxylate <=> 3-Keto-4-methylzymosterol. 4alpha-Methylzymosterol-4-carboxylate + NADP+ <=> 3-Keto-4-methylzymosterol + NADPH + H+ + CO2 (R07494, EC 1.1.1.170). Catalysed by sterol-4alpha-carboxylate 3-dehydrogenase (decarboxylating): NSDHL (104081481).
* 3-Keto-4-methylzymosterol <=> 4alpha-Methylzymosterol. 3-Keto-4-methylzymosterol + NADPH + H+ <=> 4alpha-Methylzymosterol + NADP+ (R07495, EC 1.1.1.270). Catalysed by 17beta-estradiol 17-dehydrogenase / 3beta-hydroxysteroid 3-dehydrogenase: HSD17B7 (104078589).
* 4alpha-Methylzymosterol <=> 4alpha-Carboxy-5alpha-cholesta-8,24-dien-3beta-ol. 4alpha-Methylzymosterol + 6 Ferrocytochrome b5 + 3 Oxygen + 6 H+ <=> 4alpha-Carboxy-5alpha-cholesta-8,24-dien-3beta-ol + 6 Ferricytochrome b5 + 4 H2O (R12403, EC 1.14.18.9). Catalysed by methylsterol monooxygenase: MSMO1.
* 4alpha-Carboxy-5alpha-cholesta-8,24-dien-3beta-ol <=> Zymosterone. 4alpha-Carboxy-5alpha-cholesta-8,24-dien-3beta-ol + NADP+ <=> Zymosterone + NADPH + H+ + CO2 (R12404, EC 1.1.1.170). Catalysed by sterol-4alpha-carboxylate 3-dehydrogenase (decarboxylating): NSDHL.
* Zymosterone <=> Zymosterol. Zymosterone + NADPH + H+ <=> Zymosterol + NADP+ (R12405, EC 1.1.1.270). Catalysed by 17beta-estradiol 17-dehydrogenase / 3beta-hydroxysteroid 3-dehydrogenase: HSD17B7.
* OPC8-CoA <=> trans-2-Enoyl-OPC8-CoA. OPC8-CoA + FAD <=> trans-2-Enoyl-OPC8-CoA + FADH2 (R07888, EC 1.3.3.6). Catalysed by acyl-CoA oxidase: 104072446, ACOX3 (104073722).
* 3-Oxo-OPC8-CoA <=> OPC6-CoA. OPC6-CoA + Acetyl-CoA <=> CoA + 3-Oxo-OPC8-CoA (R07891, EC 2.3.1.16). Catalysed by acetyl-CoA acyltransferase 1: ACAA1.
* OPC6-CoA <=> trans-2-Enoyl-OPC6-CoA. OPC6-CoA + FAD <=> trans-2-Enoyl-OPC6-CoA + FADH2 (R07892, EC 1.3.3.6). Catalysed by acyl-CoA oxidase: 104072446, ACOX3.
* 3-Oxo-OPC6-CoA <=> OPC4-CoA. OPC4-CoA + Acetyl-CoA <=> CoA + 3-Oxo-OPC6-CoA (R07895, EC 2.3.1.16). Catalysed by acetyl-CoA acyltransferase 1: ACAA1.
* OPC4-CoA <=> trans-2-Enoyl-OPC4-CoA. OPC4-CoA + FAD <=> trans-2-Enoyl-OPC4-CoA + FADH2 (R07896, EC 1.3.3.6). Catalysed by acyl-CoA oxidase: 104072446, ACOX3.
* 3-Oxo-OPC4-CoA <=> (+)-7-Isojasmonic acid CoA. (+)-7-Isojasmonic acid CoA + Acetyl-CoA <=> CoA + 3-Oxo-OPC4-CoA (R07899, EC 2.3.1.16). Catalysed by acetyl-CoA acyltransferase 1: ACAA1.
* 3-Methyl-2-oxobutanoic acid <=> L-Valine. L-Valine + 2-Oxoglutarate <=> 3-Methyl-2-oxobutanoic acid + L-Glutamate (R01214, EC 2.6.1.42). Catalysed by branched-chain amino acid aminotransferase: BCAT1 (104077171).
* (S)-3-Methyl-2-oxopentanoic acid <=> L-Isoleucine. L-Isoleucine + 2-Oxoglutarate <=> (S)-3-Methyl-2-oxopentanoic acid + L-Glutamate (R02199, EC 2.6.1.42). Catalysed by branched-chain amino acid aminotransferase: BCAT1.
* alpha-D-Sedoheptulopyranose 7-phosphate <=> 2-epi-5-epi-Valiolone. alpha-D-Sedoheptulopyranose 7-phosphate <=> 2-epi-5-epi-Valiolone + Orthophosphate (R10937, EC 4.2.3.152). Catalysed by 2-epi-5-epi-valiolone synthase: 104076778.
* Riboflavin <=> FMN. ATP + Riboflavin <=> ADP + FMN (R00549, EC 2.7.1.26). Catalysed by riboflavin kinase: RFK (104069327), 104081307.
* 4-Hydroxybenzoate + all-trans-Polyprenyl diphosphate <=> 4-Hydroxy-3-polyprenylbenzoate. all-trans-Polyprenyl diphosphate + 4-Hydroxybenzoate <=> 4-Hydroxy-3-polyprenylbenzoate + Diphosphate (R05000, EC 2.5.1.39). Catalysed by 4-hydroxybenzoate polyprenyltransferase: COQ2 (104070926).
* 2-Methoxy-6-all-trans-polyprenyl-1,4-benzoquinol <=> 5-Methoxy-2-methyl-3-(all-trans-polyprenyl)benzene-1,4-diol. S-Adenosyl-L-methionine + 2-Methoxy-6-all-trans-polyprenyl-1,4-benzoquinol <=> S-Adenosyl-L-homocysteine + 5-Methoxy-2-methyl-3-(all-trans-polyprenyl)benzene-1,4-diol (R09737, EC 2.1.1.201). Catalysed by 2-methoxy-6-polyprenyl-1,4-benzoquinol methylase: COQ5 (104071112).
* 5-Methoxy-2-methyl-3-(all-trans-polyprenyl)benzene-1,4-diol <=> 3-Demethylubiquinol. 5-Methoxy-2-methyl-3-(all-trans-polyprenyl)benzene-1,4-diol + Reduced acceptor + Oxygen <=> 3-Demethylubiquinol + Acceptor + H2O (R12067, EC 1.14.99.60). Catalysed by 3-demethoxyubiquinol 3-hydroxylase: COQ7 (104071341).
* D-Mannose 6-phosphate <=> D-Mannose 1-phosphate (R01818, EC 5.4.2.8). Catalysed by phosphomannomutase: 104069956, 104075022.
* D-Mannose 1-phosphate <=> GDP-mannose. GTP + D-Mannose 1-phosphate <=> Diphosphate + GDP-mannose (R00885, EC 2.7.7.13). Catalysed by mannose-1-phosphate guanylyltransferase: GMPPA (104079257).
* Glycine <=> 5-Aminolevulinate. Succinyl-CoA + Glycine <=> 5-Aminolevulinate + CoA + CO2 (R00830, EC 2.3.1.37). Catalysed by 5-aminolevulinate synthase: ALAS1 (104070235).
* L-Methionine <=> S-Adenosyl-L-methionine. Orthophosphate + Diphosphate + S-Adenosyl-L-methionine <=> ATP + L-Methionine + H2O (R00177, EC 2.5.1.6). Catalysed by S-adenosylmethionine synthetase: MAT2B (104074284), 104080943, 104083076.
* Citrate <=> cis-Aconitate. Citrate <=> cis-Aconitate + H2O (R01325, EC 4.2.1.3). Catalysed by aconitate hydratase: ACO1 (104074919), ACO2 (104076707).
* cis-Aconitate <=> Isocitrate. Isocitrate <=> cis-Aconitate + H2O (R01900, EC 4.2.1.3). Catalysed by aconitate hydratase: ACO1, ACO2.
* (S)-Malate <=> Oxaloacetate. (S)-Malate + NAD+ <=> Oxaloacetate + NADH + H+ (R00342, EC 1.1.1.37). Catalysed by malate dehydrogenase: MDH1 (104078499); malate dehydrogenase: MDH2 (104077868).
* Ammonia <=> L-Glutamine. ATP + L-Glutamate + Ammonia <=> ADP + Orthophosphate + L-Glutamine (R00253, EC 6.3.1.2). Catalysed by glutamine synthetase: GLUL (104075716), 104076604.
* Carbamoyl phosphate <=> L-Citrulline. Carbamoyl phosphate + L-Ornithine <=> Orthophosphate + L-Citrulline (R01398, EC 2.1.3.3). Catalysed by ornithine carbamoyltransferase: OTC (104074536).
* L-Aspartate <=> beta-Alanine. L-Aspartate <=> beta-Alanine + CO2 (R00489, EC 4.1.1.11, 4.1.1.15). Catalysed by glutamate decarboxylase: GAD2 (104076353), GAD1 (104083684); sulfinoalanine decarboxylase / aspartate 1-decarboxylase: GADL1 (104077209).
* dTDP-glucose <=> dTDP-4-oxo-6-deoxy-D-glucose. dTDP-glucose <=> dTDP-4-oxo-6-deoxy-D-glucose + H2O (R06513, EC 4.2.1.46). Catalysed by dTDP-glucose 4,6-dehydratase: TGDS (104070266).
* Phenylpyruvate <=> L-Phenylalanine. L-Phenylalanine + 2-Oxoglutarate <=> Phenylpyruvate + L-Glutamate (R00694, EC 2.6.1.1, 2.6.1.5). Catalysed by tyrosine aminotransferase: TAT (104079586); aspartate aminotransferase, cytoplasmic: GOT1 (104080170); aspartate aminotransferase, mitochondrial: GOT2 (104069294).
* 24-Methylenecholesterol <=> 24-epi-Campesterol. 24-Methylenecholesterol + NADPH + H+ <=> 24-epi-Campesterol + NADP+ (R11096, EC 1.3.1.-). Catalysed by Delta24-sterol reductase: DHCR24.
* trans,trans-Farnesyl diphosphate <=> ditrans,polycis-Polyprenyl diphosphate. trans,trans-Farnesyl diphosphate + n Isopentenyl diphosphate <=> ditrans,polycis-Polyprenyl diphosphate + n Diphosphate (R05556, EC 2.5.1.87). Catalysed by ditrans,polycis-polyprenyl diphosphate synthase: DHDDS (104070830); dehydrodolichyl diphosphate syntase complex subunit NUS1: NUS1 (104083100).
* trans,trans-Farnesyl diphosphate <=> all-trans-Decaprenyl diphosphate. trans,trans-Farnesyl diphosphate + 7 Isopentenyl diphosphate <=> all-trans-Decaprenyl diphosphate + 7 Diphosphate (R09249, EC 2.5.1.91). Catalysed by decaprenyl-diphosphate synthase subunit 1: PDSS1 (104082561); decaprenyl-diphosphate synthase subunit 2: PDSS2 (104072862).
* trans,trans-Farnesyl diphosphate <=> S-Farnesyl protein. trans,trans-Farnesyl diphosphate + Protein-cysteine <=> S-Farnesyl protein + Diphosphate (R09844, EC 2.5.1.58). Catalysed by protein farnesyltransferase/geranylgeranyltransferase type-1 subunit alpha: FNTA (104080903).
* S-Farnesyl protein <=> Protein C-terminal S-farnesyl-L-cysteine. S-Farnesyl protein + H2O <=> Protein C-terminal S-farnesyl-L-cysteine + Peptide (R09845, EC 3.4.24.84). Catalysed by STE24 endopeptidase: ZMPSTE24 (104070103).
* Farnesylcysteine <=> 2-trans,6-trans-Farnesal. Farnesylcysteine + Oxygen + H2O <=> 2-trans,6-trans-Farnesal + L-Cysteine + Hydrogen peroxide (R09562, EC 1.8.3.5, 1.8.3.6). Catalysed by prenylcysteine oxidase / farnesylcysteine lyase: PCYOX1 (104072710), PCYOX1L (104081901).
* Lanosterol <=> 4,4-Dimethyl-5alpha-cholesta-8,14,24-trien-3beta-ol. Lanosterol + 6 Reduced ferredoxin + 6 H+ + 3 Oxygen <=> 4,4-Dimethyl-5alpha-cholesta-8,14,24-trien-3beta-ol + Formate + 6 Oxidized ferredoxin + 4 H2O (R12323, EC 1.14.15.36). Catalysed by sterol 14alpha-demethylase: 104070484.
* Zymosterol <=> 5alpha-Cholest-8-en-3beta-ol. Zymosterol + NADPH + H+ <=> 5alpha-Cholest-8-en-3beta-ol + NADP+ (R07498, EC 1.3.1.72). Catalysed by Delta24-sterol reductase: DHCR24.
* Acyl-carrier protein + Malonyl-CoA <=> Malonyl-[acyl-carrier protein]. Malonyl-CoA + Acyl-carrier protein <=> CoA + Malonyl-[acyl-carrier protein] (R01626, EC 2.3.1.39). Catalysed by [acyl-carrier-protein] S-malonyltransferase: MCAT (104082891).
* Acetyl-CoA + Oxaloacetate <=> Citrate. ATP + Citrate + CoA <=> ADP + Orthophosphate + Acetyl-CoA + Oxaloacetate (R00352, EC 2.3.3.8). Catalysed by ATP citrate (pro-S)-lyase: ACLY (104080413).
* Acetyl-CoA <=> Malonyl-CoA. ATP + Acetyl-CoA + HCO3- <=> ADP + Orthophosphate + Malonyl-CoA (R00742, EC 6.4.1.2). Catalysed by acetyl-CoA carboxylase / biotin carboxylase 2: ACACB (104076869); acetyl-CoA carboxylase / biotin carboxylase 1: ACACA (104082288).
* Acetaldehyde <=> Acetate. Acetaldehyde + NAD+ + H2O <=> Acetate + NADH + H+ (R00710, EC 1.2.1.3). Catalysed by aldehyde dehydrogenase (NAD+): ALDH2 (104070144), ALDH3A2 (104079474); aldehyde dehydrogenase family 9 member A1: ALDH9A1 (104078039); aldehyde dehydrogenase family 7 member A1: ALDH7A1 (104070458).
* Acetate <=> Acetyl-CoA. ATP + Acetate + CoA <=> AMP + Diphosphate + Acetyl-CoA (R00235, EC 6.2.1.1). Catalysed by acetyl-CoA synthetase: 104072542, ACSS2 (104075532), ACSS1 (104078435).
* Propanoyl-CoA + Acetyl-CoA <=> 2-Methylacetoacetyl-CoA. Propanoyl-CoA + Acetyl-CoA <=> CoA + 2-Methylacetoacetyl-CoA (R00927, EC 2.3.1.16). Catalysed by acetyl-CoA acyltransferase 2: ACAA2; acetyl-CoA acyltransferase: HADHB; acetyl-CoA acyltransferase 1: ACAA1.
* cis-beta-D-Glucosyl-2-hydroxycinnamate <=> cis-2-Hydroxycinnamate. cis-beta-D-Glucosyl-2-hydroxycinnamate + H2O <=> cis-2-Hydroxycinnamate + D-Glucose (R04998, EC 3.2.1.21). Catalysed by beta-glucosidase: 104081698.
* Acetaldehyde <=> Acetate. Acetaldehyde + NADP+ + H2O <=> Acetate + NADPH + H+ (R00711, EC 1.2.1.5). Catalysed by aldehyde dehydrogenase (NAD(P)+): 104074148, 104074149, 104075201.
* Very-long-chain acyl-CoA + Malonyl-CoA <=> Very-long-chain 3-oxoacyl-CoA. Very-long-chain acyl-CoA + Malonyl-CoA <=> Very-long-chain 3-oxoacyl-CoA + CO2 + CoA (R10825, EC 2.3.1.199). Catalysed by elongation of very long chain fatty acids protein 6: 104069455, ELOVL6 (104074141); elongation of very long chain fatty acids protein 2: ELOVL2 (104078112); elongation of very long chain fatty acids protein 5: ELOVL5 (104083428); elongation of very long chain fatty acids protein 1: ELOVL1 (104071593); elongation of very long chain fatty acids protein 4: ELOVL4 (104081646), 104082606; elongation of very long chain fatty acids protein 7: ELOVL7 (104070587).
* Malonyl-CoA <=> Dodecanoyl-[acyl-carrier protein]. Malonyl-CoA + Acetyl-CoA <=> Dodecanoyl-[acyl-carrier protein] (R11671). Catalysed by [acyl-carrier-protein] S-malonyltransferase: MCAT.
* 4-Hydroxybenzoate + all-trans-Nonaprenyl diphosphate <=> 3-Nonaprenyl-4-hydroxybenzoate. all-trans-Nonaprenyl diphosphate + 4-Hydroxybenzoate <=> Diphosphate + 3-Nonaprenyl-4-hydroxybenzoate (R07273, EC 2.5.1.39). Catalysed by 4-hydroxybenzoate polyprenyltransferase: COQ2.
* (9Z,12Z,15Z)-Octadecatrienoic acid <=> Stearidonic acid. (9Z,12Z,15Z)-Octadecatrienoic acid + Reduced acceptor + Oxygen <=> Stearidonic acid + Acceptor + 2 H2O (R07861, EC 1.14.19.-). Catalysed by acyl-CoA 6-desaturase (Delta-6 desaturase): 104078771.
* L-Aspartate <=> Oxaloacetate. L-Aspartate + 2-Oxoglutarate <=> Oxaloacetate + L-Glutamate (R00355, EC 2.6.1.1). Catalysed by aspartate aminotransferase, cytoplasmic: GOT1; aspartate aminotransferase, mitochondrial: GOT2.
* Pyruvate <=> Phosphoenolpyruvate. ATP + Pyruvate <=> ADP + Phosphoenolpyruvate (R00200, EC 2.7.1.40). Catalysed by pyruvate kinase: 104076049.
* Pyruvate <=> Acetyl-CoA. Pyruvate + CoA + NAD+ <=> Acetyl-CoA + CO2 + NADH + H+ (R00209, EC 1.2.1.104). Catalysed by pyruvate dehydrogenase E1 component subunit alpha: PDHA1 (104070136); pyruvate dehydrogenase E1 component subunit beta: PDHB (104070633); dihydrolipoyl dehydrogenase: DLD; pyruvate dehydrogenase E2 component (dihydrolipoyllysine-residue acetyltransferase): DLAT (104070055).
* Oxaloacetate <=> Phosphoenolpyruvate. GTP + Oxaloacetate <=> GDP + Phosphoenolpyruvate + CO2 (R00431, EC 4.1.1.32). Catalysed by phosphoenolpyruvate carboxykinase (GTP): PCK1 (104078783).
* Oxaloacetate <=> Phosphoenolpyruvate. ITP + Oxaloacetate <=> IDP + Phosphoenolpyruvate + CO2 (R00726, EC 4.1.1.32). Catalysed by phosphoenolpyruvate carboxykinase (GTP): PCK1.
* Sinapyl alcohol <=> Syringyl lignin (R03919, EC 1.11.1.7). Catalysed by peroxiredoxin 6: PRDX6 (104072214).
* Dopamine <=> 3,4-Dihydroxyphenylacetaldehyde. Dopamine + H2O + Oxygen <=> 3,4-Dihydroxyphenylacetaldehyde + Ammonia + Hydrogen peroxide (R04300, EC 1.4.3.21, 1.4.3.4). Catalysed by monoamine oxidase: 104074494, 104074495; primary-amine oxidase: 104081426, 104081427, 104082089.
* L-Tyrosine <=> 3-(4-Hydroxyphenyl)pyruvate. L-Tyrosine + H2O + Oxygen <=> 3-(4-Hydroxyphenyl)pyruvate + Ammonia + Hydrogen peroxide (R00729, EC 1.4.3.2). Catalysed by L-amino-acid oxidase: IL4I1 (104081786).
* L-Tyrosine <=> 3,4-Dihydroxy-L-phenylalanine. L-Tyrosine + Oxygen <=> 3,4-Dihydroxy-L-phenylalanine + H2O (R00731, EC 1.14.18.1). Catalysed by tyrosinase: TYR (104069806).
* L-Tyrosine <=> 3-(4-Hydroxyphenyl)pyruvate. L-Tyrosine + 2-Oxoglutarate <=> 3-(4-Hydroxyphenyl)pyruvate + L-Glutamate (R00734, EC 2.6.1.1, 2.6.1.5). Catalysed by tyrosine aminotransferase: TAT; aspartate aminotransferase, cytoplasmic: GOT1; aspartate aminotransferase, mitochondrial: GOT2.
* Tyramine <=> Dopamine. Tyramine + Oxygen + NADH + H+ <=> Dopamine + NAD+ + H2O (R02383, EC 1.14.18.1). Catalysed by tyrosinase: TYR.
* L-Tyrosine <=> 3,4-Dihydroxy-L-phenylalanine. L-Tyrosine + Tetrahydrobiopterin + Oxygen <=> 3,4-Dihydroxy-L-phenylalanine + 4a-Hydroxytetrahydrobiopterin (R07212, EC 1.14.16.2). Catalysed by tyrosine 3-monooxygenase: TH (104069185), 104069913.
* Coniferyl alcohol <=> Guaiacyl lignin (R02596, EC 1.11.1.7). Catalysed by peroxiredoxin 6: PRDX6.
* 4-Coumaryl alcohol <=> p-Hydroxyphenyl lignin (R04007, EC 1.11.1.7). Catalysed by peroxiredoxin 6: PRDX6.
* Dimethylallyl diphosphate <=> tRNA containing 6-isopentenyladenosine. Dimethylallyl diphosphate + tRNA adenine <=> Diphosphate + tRNA containing 6-isopentenyladenosine (R01122, EC 2.5.1.75). Catalysed by tRNA dimethylallyltransferase: TRIT1 (104084281).
* Menaquinone <=> 2,3-Epoxymenaquinone. 2,3-Epoxymenaquinone + Dithiothreitol <=> Menaquinone + Oxidized dithiothreitol + H2O (R09992, EC 1.17.4.4). Catalysed by vitamin-K-epoxide reductase (warfarin-sensitive): VKORC1L1 (104072260).
* Phylloquinone <=> Vitamin K1 epoxide. Phylloquinone + Oxidized dithiothreitol + H2O <=> Vitamin K1 epoxide + Dithiothreitol (R03511, EC 1.17.4.4). Catalysed by vitamin-K-epoxide reductase (warfarin-sensitive): VKORC1L1.
* L-Histidine <=> Histamine. L-Histidine <=> Histamine + CO2 (R01167, EC 4.1.1.22). Catalysed by histidine decarboxylase: HDC (104070291).
* 2-Oxoglutarate <=> Succinyl-CoA. 2-Oxoglutarate + CoA + NAD+ <=> Succinyl-CoA + CO2 + NADH + H+ (R08549, EC 1.2.1.105). Catalysed by 2-oxoglutarate dehydrogenase E1 component: OGDHL (104076863), OGDH (104081999); dihydrolipoyl dehydrogenase: DLD; 2-oxoglutarate dehydrogenase E2 component (dihydrolipoamide succinyltransferase): DLST (104083965).
* L-Glutamate <=> L-Glutamyl 5-phosphate. ATP + L-Glutamate <=> ADP + L-Glutamyl 5-phosphate (R00239, EC 2.7.2.11). Catalysed by delta-1-pyrroline-5-carboxylate synthetase: 104078863.
* Uroporphyrinogen I <=> Coproporphyrinogen I. Uroporphyrinogen I <=> Coproporphyrinogen I + 4 CO2 (R04972, EC 4.1.1.37). Catalysed by uroporphyrinogen decarboxylase: UROD.
* Heme <=> Biliverdin. Heme + 3 [Reduced NADPH---hemoprotein reductase] + 3 Oxygen <=> Biliverdin + CO + Fe2+ + 3 [Oxidized NADPH---hemoprotein reductase] + 3 H2O (R00311, EC 1.14.14.18). Catalysed by heme oxygenase 1: HMOX1 (104071692); heme oxygenase 2: HMOX2 (104077471).
* Heme <=> Heme O. Heme + H2O + trans,trans-Farnesyl diphosphate <=> Heme O + Diphosphate (R07411, EC 2.5.1.141). Catalysed by heme o synthase: 104080554.
* Heme O <=> Heme A. Heme O + H2O + 2 Acceptor <=> Heme A + 2 Reduced acceptor (R07412, EC 1.17.99.9). Catalysed by heme a synthase: COX15 (104077656).
* 3-Phospho-D-glycerate <=> 3-Phospho-D-glyceroyl phosphate. ATP + 3-Phospho-D-glycerate <=> ADP + 3-Phospho-D-glyceroyl phosphate (R01512, EC 2.7.2.3). Catalysed by phosphoglycerate kinase: 104076601.
* L-Serine <=> Pyruvate. L-Serine <=> Pyruvate + Ammonia (R00220, EC 4.3.1.19). Catalysed by threonine dehydratase: 104081046.
* L-Serine <=> O-Phospho-L-serine. O-Phospho-L-serine + H2O <=> L-Serine + Orthophosphate (R00582, EC 3.1.3.3). Catalysed by phosphoserine phosphatase: PSPH (104080578).
* O-Phospho-L-serine <=> 3-Phosphonooxypyruvate. O-Phospho-L-serine + 2-Oxoglutarate <=> 3-Phosphonooxypyruvate + L-Glutamate (R04173, EC 2.6.1.52). Catalysed by phosphoserine aminotransferase: PSAT1 (104082593).
* L-Serine <=> L-Cysteine. L-Serine + Hydrogen sulfide <=> L-Cysteine + H2O (R00891, EC 4.2.1.22). Catalysed by cystathionine beta-synthase: 104070450, 104078468.
* L-Serine <=> L-Cystathionine. L-Serine + L-Homocysteine <=> L-Cystathionine + H2O (R01290, EC 4.2.1.22). Catalysed by cystathionine beta-synthase: 104070450, 104078468.
* L-Cystathionine <=> L-Cysteine. L-Cystathionine + H2O <=> L-Cysteine + Ammonia + 2-Oxobutanoate (R01001, EC 4.4.1.1). Catalysed by cystathionine gamma-lyase: CTH (104082804).
* L-Cystathionine <=> L-Homocysteine. L-Cystathionine + H2O <=> L-Homocysteine + Ammonia + Pyruvate (R01286, EC 4.4.1.13). Catalysed by kynurenine---oxoglutarate transaminase / cysteine-S-conjugate beta-lyase / glutamine---phenylpyruvate transaminase: KYAT1 (104073971), KYAT3 (104077453).
* L-Homocysteine <=> L-Methionine. 5-Methyltetrahydrofolate + L-Homocysteine <=> Tetrahydrofolate + L-Methionine (R00946, EC 2.1.1.13). Catalysed by 5-methyltetrahydrofolate--homocysteine methyltransferase: MTR (104075186).
* 2-Oxo-5-methylthiopentanoic acid <=> Homomethionine. 2-Oxo-5-methylthiopentanoic acid + L-Amino acid <=> Homomethionine + 2-Oxo acid (R08622, EC 2.6.1.-). Catalysed by branched-chain amino acid aminotransferase: BCAT1.
* L-Homocysteine <=> L-Methionine. Betaine + L-Homocysteine <=> N,N-Dimethylglycine + L-Methionine (R02821, EC 2.1.1.5). Catalysed by betaine-homocysteine S-methyltransferase: 104077850.
* D-Glycerate <=> 2-Phospho-D-glycerate. D-Glycerate + ATP <=> 2-Phospho-D-glycerate + ADP (R08572, EC 2.7.1.165). Catalysed by glycerate 2-kinase: GLYCTK (104078157).
* 2-Phospho-D-glycerate <=> Phosphoenolpyruvate. 2-Phospho-D-glycerate <=> Phosphoenolpyruvate + H2O (R00658, EC 4.2.1.11). Catalysed by enolase 1/2/3: 104070614, 104075519; enolase 4: ENO4 (104079984).
* 2-Phospho-D-glycerate <=> 3-Phospho-D-glycerate (R01518, EC 5.4.2.11). Catalysed by 2,3-bisphosphoglycerate-dependent phosphoglycerate mutase: PGAM1 (104077893); bisphosphoglycerate/phosphoglycerate mutase: BPGM (104072180).
* Ammonia <=> L-Glutamine. L-Glutamine + H2O <=> L-Glutamate + Ammonia (R00256, EC 3.5.1.2). Catalysed by glutaminase: 104074378.
* L-Proline <=> (S)-1-Pyrroline-5-carboxylate. L-Proline + NAD+ <=> (S)-1-Pyrroline-5-carboxylate + NADH + H+ (R01248, EC 1.5.1.2). Catalysed by pyrroline-5-carboxylate reductase: PYCR3 (104081397), PYCR1 (104081480).
* L-Proline <=> (S)-1-Pyrroline-5-carboxylate. L-Proline + NADP+ <=> (S)-1-Pyrroline-5-carboxylate + NADPH + H+ (R01251, EC 1.5.1.2). Catalysed by pyrroline-5-carboxylate reductase: PYCR3, PYCR1.
* L-Proline <=> (S)-1-Pyrroline-5-carboxylate. L-Proline + Quinone <=> (S)-1-Pyrroline-5-carboxylate + Hydroquinone (R01253, EC 1.5.5.2). Catalysed by proline dehydrogenase: 104070181.
* ATP + Glycerol <=> ADP + sn-Glycerol 3-phosphate (R00847, EC 2.7.1.30). Catalysed by glycerol kinase: GK (104069594).
* ADP <=> ATP. ATP + H2O <=> ADP + Orthophosphate (R00086, EC 3.6.1.15, 3.6.1.5, 3.6.1.-). Catalysed by adenosinetriphosphatase: ENTPD2 (104074015); apyrase: ENTPD1 (104071213), ENTPD3 (104073324), ENTPD8 (104075274); nucleoside-triphosphatase: NTPCR (104079830).
* ATP + 1-Acylglycerol <=> ADP + 1-Acyl-sn-glycerol 3-phosphate (R02757, EC 2.7.1.94). Catalysed by acylglycerol kinase: 104070753.
* Links 1-Acylglycerol and Glycerol. 1-Acylglycerol + H2O <=> Glycerol + Fatty acid (R01351, EC 3.1.1.23). Catalysed by acylglycerol lipase: MGLL (104075923).
* Links Glycerol and D-Glyceraldehyde. Glycerol + NAD+ <=> D-Glyceraldehyde + NADH + H+ (R01036, EC 1.1.1.21). Catalysed by aldehyde reductase: 104069388, 104069389, 104073477, 104076866, 104084042.
* Links D-Glyceraldehyde and D-Glycerate. D-Glyceraldehyde + NAD+ + H2O <=> D-Glycerate + NADH + H+ (R01752, EC 1.2.1.3). Catalysed by aldehyde dehydrogenase (NAD+): ALDH2, ALDH3A2; aldehyde dehydrogenase family 9 member A1: ALDH9A1; aldehyde dehydrogenase family 7 member A1: ALDH7A1.
* Links Glycerol and Triacylglycerol. Glycerol + Fatty acid <=> Triacylglycerol (R01350, EC 3.1.1.34). Catalysed by lipoprotein lipase: LPL (104078246).
* Links Triacylglycerol and 1,2-Diacyl-sn-glycerol. Triacylglycerol + H2O <=> 1,2-Diacyl-sn-glycerol + Fatty acid (R02250, EC 3.1.1.3). Catalysed by pancreatic triacylglycerol lipase: 104077265; pancreatic lipase-related protein 3: 104072094, 104077257; patatin-like phospholipase domain-containing protein 2: 104074271, PNPLA2 (104076872); hepatic triacylglycerol lipase: LIPC (104078407); endothelial lipase: LIPG (104076207).
* 1,2-Diacyl-sn-glycerol <=> Phosphatidate. Phosphatidate + H2O <=> 1,2-Diacyl-sn-glycerol + Orthophosphate (R02239, EC 3.1.3.4). Catalysed by phospholipid phosphatase: PLPP3 (104070174), PLPP1 (104077723), PLPP2 (104078918); phosphatidate phosphatase LPIN: LPIN2 (104074155), LPIN3 (104078698); diacylglycerol diphosphate phosphatase / phosphatidate phosphatase: PLPP4 (104075905), PLPP5 (104081261).
* Phosphatidylserine <=> Phosphatidylethanolamine. Phosphatidylserine <=> Phosphatidylethanolamine + CO2 (R02055, EC 4.1.1.65). Catalysed by phosphatidylserine decarboxylase: PISD (104071768).
* Phosphatidylethanolamine <=> Phosphatidate. Phosphatidylethanolamine + H2O <=> Ethanolamine + Phosphatidate (R02051, EC 3.1.4.4). Catalysed by phospholipase D1/2: PLD1 (104077558); phospholipase D3/4: PLD4 (104077276), PLD3 (104077591).
* Phosphatidate <=> CDP-diacylglycerol. CTP + Phosphatidate <=> Diphosphate + CDP-diacylglycerol (R01799, EC 2.7.7.41). Catalysed by phosphatidate cytidylyltransferase: 104070492, 104073362.
* Phosphatidylcholine <=> Phosphatidate. Phosphatidylcholine + H2O <=> Phosphatidate + Choline (R01310, EC 3.1.4.4). Catalysed by phospholipase D1/2: PLD1; phospholipase D3/4: PLD4, PLD3.
